Path2Models BMID000000140668: Atrazine degradation
Organism: Arthrobacter aurescens (strain TC1)
10 reactions and 19 genes.
The model assigns no subsystems; reactions are grouped by the KEGG pathway of their KEGG reaction, so a group may be only a fragment of its pathway. Arrows are two-way because the pipeline did not curate directions.

reaction | equation | compartment | EC | gene rule | PMID
MNXR5297_i: Urea amidohydrolase | 2 H(+) + urea + H2O <=> CO(2) + 2 NH4(+) | intracellular | 3.5.1.5 | AAur_0214 or AAur_0215 or AAur_0216 or MetaCyc_GI59_214_MONOMER or MetaCyc_GI59_215_MONOMER or MetaCyc_GI59_216_MONOMER | -
MNXR681_i: urea-1-carboxylate amidohydrolase | 3 H(+) + urea-1-carboxylate + H2O <=> 2 CO(2) + 2 NH4(+) | intracellular | 3.5.1.54 | AAur_0186 or MetaCyc_GI59_365_MONOMER or MetaCyc_GI59_3902_MONOMER or MetaCyc_GI59_3903_MONOMER or MetaCyc_GI59_186_MONOMER | -
MNXR60341_i: R06970 | H(+) + H2O + Cyromazine <=> NH4(+) + N-cyclopropylammeline | intracellular | 3.5.4.- | AAur_0794 | -
MNXR17040_i: R06971 | H(+) + H2O + N-cyclopropylammeline <=> NH4(+) + N-cyclopropylammelide | intracellular | 3.5.4.- | AAur_0794 | -
MNXR60342_i: R06972 | H(+) + H2O + N-cyclopropylammelide <=> cyanuric acid + cyclopropylamine | intracellular | 3.5.4.- | AAur_0794 | -
MNXR58035_i: N-isopropylammelide isopropylaminohydrolase | H(+) + H(+) + H2O + ammelide <=> cyanuric acid + NH4(+) | intracellular | 3.5.4.3, 3.5.99.4 | AAur_pTC10212 | -
MNXR6545_i: N-Isopropylammelide isopropylaminohydrolase | H(+) + N-isopropylammelide + H2O <=> cyanuric acid + isopropylaminium | intracellular | 3.5.99.4 | AAur_pTC10212 or MetaCyc_GI59_4420_MONOMER | -
MNXR60338_i: 4-(ethylamino)-2-hydroxy-6-(isopropylamino)-1,3,5-triazine ethylaminohydrolase | H2O + 4-amino-6-chloro-1,3,5-triazin-2-ol <=> 2 H(+) + ammelide + Cl(-) | intracellular | 3.5.99.3 | AAur_3399 or AAur_pTC10218 | -
MNXR899_i: Atrazine chlorohydrolase | H2O + atrazine <=> H(+) + 4-ethylamino-6-isopropylamino-1,3,5-triazin-2-ol + Cl(-) | intracellular | 3.8.1.8 | MetaCyc_GI59_4295_MONOMER | -
MNXR6544_i: 4-(Ethylamino)-2-hydroxy-6-(isopropylamino)-1,3,5-triazine ethylaminohydrolase | H(+) + 4-ethylamino-6-isopropylamino-1,3,5-triazin-2-ol + H2O <=> N-isopropylammelide + ethylamine | intracellular | 3.5.99.3 | AAur_3399 or AAur_pTC10218 or MetaCyc_GI59_4425_MONOMER or MetaCyc_GI59_3398_MONOMER | -